De Novo Triacylglycerol Biosynthesis TG(19:0/22:0/i-22:0) (SMP0108966, PW110009)

Organism: Bos taurus
Category: Metabolic

Description:
A triglyceride (TG, triacylglycerol, TAG, or triacylglyceride) is an ester derived from glycerol and three fatty acids. Triglycerides are the main constituents of body fat in humans and other animals, as well as vegetable fat. They are also present in the blood to enable the bidirectional transference of adipose fat and blood glucose from the liver, and are a major component of human skin oils (Wikipedia). De novo biosynthesis of triglycerides is also known as the phosphatidic acid pathway, and it is mainly associated with the liver and adipose tissue. All membrane-localized enzymes are coloured dark green in the image. First, dihydroxyacetone phosphate (or glycerone phosphate) from glycolysis is used by the cytosolic enzyme glycerol-3-phosphate dehydrogenase [NAD(+)] to synthesize sn-glycerol 3-phosphate. Second, the mitochondrial outer membrane enzyme glycerol-3-phosphate acyltransferase esterifies an acyl-group to the sn-1 position of sn-glycerol 3-phosphate to form 1-acyl-sn-glycerol 3-phosphate (lysophosphatidic acid or LPA). The next three steps are localized to the endoplasmic reticulum membrane. The enzyme 1-acyl-sn-glycerol-3-phosphate acyltransferase converts LPA into phosphatidic acid (1,2-diacyl-sn-glycerol 3-phosphate) by esterifying an acyl-group to the sn-2 position of the glycerol backbone. Next, magnesium-dependent phosphatidate phosphatase catalyzes the conversion of phosphatidic acid into diacylglycerol. Last, the enzyme diacylglycerol O-acyltransferase synthesizes triacylglycerol from diacylglycerol and a fatty acyl-CoA.

Steps:
1. NADH + Dihydroxyacetone phosphate + Hydrogen Ion => NAD + Glycerol 3-phosphate; enzyme: Glycerol-3-phosphate dehydrogenase [NAD(+)], cytoplasmic (GPD1)
2. Nonadecanoyl-CoA + Glycerol 3-phosphate => Coenzyme A + LPA(19:0/0:0); enzyme: Dihydroxyacetone phosphate acyltransferase (GNPAT)
3. Transport: LPA(19:0/0:0) [Mitochondrial Outer Membrane] => LPA(19:0/0:0) [Endoplasmic Reticulum Membrane]
4. Docosanoyl-CoA + LPA(19:0/0:0) => Coenzyme A + PA(19:0/22:0); enzyme: 1-acyl-sn-glycerol-3-phosphate acyltransferase alpha (AGPAT1)
5. PA(19:0/22:0) + Water => Phosphate + DG(19:0/22:0/0:0); enzyme: Lipin 1 (LPIN1)
6. Isodocosanoyl-CoA + DG(19:0/22:0/0:0) => Coenzyme A + TG(19:0/22:0/i-22:0); enzyme: Diacylglycerol O-acyltransferase 1 (DGAT1)

Linked pathways:
Glycolysis via Dihydroxyacetone phosphate

Proteins:
Glycerol-3-phosphate dehydrogenase [NAD(+)], cytoplasmic (GPD1, Q5EA88); Dihydroxyacetone phosphate acyltransferase (GNPAT, A4IF87); Lipin 1 (LPIN1, E1BPE8); Diacylglycerol O-acyltransferase 1 (DGAT1, Q8MK44); 1-acyl-sn-glycerol-3-phosphate acyltransferase alpha (AGPAT1, Q95JH2)

Metabolites:
Coenzyme A; DG(19:0/22:0/0:0); Dihydroxyacetone phosphate; Docosanoyl-CoA; Glycerol 3-phosphate; Hydrogen Ion; Isodocosanoyl-CoA; LPA(19:0/0:0); NAD; NADH; Nonadecanoyl-CoA; PA(19:0/22:0); Phosphate; TG(19:0/22:0/i-22:0); Water